filtered-Reactions.tbl (DriesClose/Validation-PaRMMoSaHN): L-lysine biosynthesis I
Organism: an organism or community that the file does not name
7 reactions and 13 genes.

1. L-Aspartate-4-semialdehyde:NADP+ oxidoreductase (phosphorylating), EC 1.2.1.11
   Phosphate + NADP + L-Aspartate4-semialdehyde <=> H+ + NADPH + 4-Phospho-L-aspartate  (cytosol)
   Genes: HFBJIN_02905 or HFBJIN_09285

2. L-Aspartate-4-semialdehyde hydro-lyase (adding pyruvate and cyclizing), EC 4.3.3.7, 4.2.1.52
   Pyruvate + L-Aspartate4-semialdehyde => H2O + H+ + (2S,4S)-4-Hydroxy-2,3,4,5-tetrahydrodipicolinate  (cytosol)
   Genes: HFBJIN_09280 or HFBJIN_24345 or HFBJIN_26000

3. 2,3,4,5-Tetrahydrodipicolinate:NAD+ oxidoreductase, EC 1.17.1.8, 1.3.1.26
   H+ + NADH + (2S,4S)-4-Hydroxy-2,3,4,5-tetrahydrodipicolinate => H2O + NAD + tetrahydrodipicolinate  (cytosol)
   Genes: HFBJIN_09275

4. 2,3,4,5-Tetrahydrodipicolinate:NADP+ oxidoreductase, EC 1.17.1.8, 1.3.1.26
   H+ + NADPH + (2S,4S)-4-Hydroxy-2,3,4,5-tetrahydrodipicolinate => H2O + NADP + tetrahydrodipicolinate  (cytosol)
   Genes: HFBJIN_09275

5. LL-2,6-Diaminoheptanedioate 2-epimerase, EC 5.1.1.7
   LL-2,6-Diaminopimelate <=> meso-2,6-Diaminopimelate  (cytosol)
   Genes: HFBJIN_00195 or HFBJIN_08650

6. meso-2,6-diaminoheptanedioate carboxy-lyase (L-lysine-forming), EC 4.1.1.20
   H+ + meso-2,6-Diaminopimelate => CO2 + L-Lysine  (cytosol)
   Genes: HFBJIN_24400

7. N-Succinyl-L-2,6-diaminoheptanedioate:2-oxoglutarate amino-transferase, EC 2.6.1.17
   2-Oxoglutarate + N-Succinyl-L-2,6-diaminopimelate <=> L-Glutamate + N-Succinyl-L-2-amino-6-oxopimelate  (cytosol)
   Genes: HFBJIN_10025 or HFBJIN_22345 or HFBJIN_22985 or HFBJIN_25260

Genes: HFBJIN_24400, HFBJIN_02905, HFBJIN_09285, HFBJIN_09280, HFBJIN_24345, HFBJIN_26000, HFBJIN_00195, HFBJIN_08650, HFBJIN_09275, HFBJIN_10025, HFBJIN_22345, HFBJIN_22985, HFBJIN_25260